One subsystem of 28035.9 (emmamglass/PATHGENN), a genome-scale metabolic model of Staphylococcus lugdunensis: 9 reactions and 6 genes.
The model file names no subsystems; reactions are grouped by the subsystem or pathway that their identifiers have in BiGG, VMH, KEGG or MetaCyc, so a group may be only a fragment of its pathway.
Gene identifiers with a prefix, such as slg:SLGD_01235, appear to be sequence matches in KEGG and can belong to other species.

reaction | equation | compartment | EC | gene rule | PMID
Isocitrate Dehydrogenase (Nadp+) | NADP + Isocitrate → NADPH + CO2 + 2-Oxoglutarate | cytosol | 1.1.1.42 | slg:SLGD_01235 | -
(5-Glutamyl)-peptide:amino-acid 5-glutamyltransferase | R-S-Glutathione + H2O ⇌ R-S-Cysteinylglycine + L-Glutamate | cytosol | 2.3.2.2 | slg:SLGD_00466 | -
Glutathione Gamma-Glutamylaminopeptidase | H2O + GSH ⇌ L-Glutamate + Cys-Gly | cytosol | 2.3.2.2, 3.4.19.13 | slg:SLGD_00466 | -
L-cysteinylglycine dipeptidase | Cys-Gly + H2O ⇌ Glycine + L-Cysteine | cytosol | 3.4.11.1, 3.4.11.2, 3.4.11.23 | slg:SLGD_01917 | -
Cytosol Aminopeptidase | R-S-Cysteinylglycine + H2O ⇌ R-S-Alanine + Glycine | cytosol | 3.4.11.1, 3.4.11.2, 3.4.11.23 | slg:SLGD_01917 | -
Glutathione:L-Amino-Acid 5-Glutamyltransferase | L-Amino acid + GSH ⇌ (5-L-Glutamyl)-L-amino acid + Cys-Gly | cytosol | 2.3.2.2 | slg:SLGD_00466 | -
S-adenosylmethioninamine:cadaverine 3-aminopropyltransferase | Cadaverine + S-Adenosylmethioninamine ⇌ Aminopropylcadaverine + H+ + 5-Methylthioadenosine | cytosol | 2.5.1.16 | dat:HRM2_06250 | -
Glutathione Reductase (Nadph) | Oxidized glutathione + NADPH + H+ ⇌ NADP + 2 GSH | cytosol | 1.6.4.2, 1.8.1.7 | llm:llmg_2331 | -
GLUTATHIONE PEROXIDASE 6 | H2O2 + 2 GSH → 2 H2O + Oxidized glutathione | cytosol | 1.11.1.9 | slg:SLGD_01586 | -

Genes: slg:SLGD_01235, slg:SLGD_01917, llm:llmg_2331, slg:SLGD_00466, dat:HRM2_06250, slg:SLGD_01586

Subsystem: Glutathione metabolism